One subsystem of SRR9205703.asm1 (Gibbons-Lab/2021_microbiome_course_data), a genome-scale metabolic model of an organism or community that the file does not name: 104 reactions and 55 genes.
The model file names no subsystems; reactions are grouped by the subsystem or pathway that their identifiers have in BiGG, VMH, KEGG or MetaCyc, so a group may be only a fragment of its pathway.

reaction | equation | compartment | EC | gene rule | PMID
3 methylbutanoic acid transport H symport | 3 methylbutanoic acid [cytosol] + H+ [cytosol] <-> 3 methylbutanoic acid [extracellular space] + H+ [extracellular space] | several | - | - | -
Trans-4-Hydroxy-L-proline transport (transport mechanism unknown - evidence from biolog data) | Trans 4 Hydroxy L proline [extracellular space] <-> Trans 4 Hydroxy L proline [cytosol] | several | - | - | -
N-Acetyl-D-glucosamine transport via PEP:Pyr PTS | N-Acetyl-D-glucosamine [extracellular space] + Phosphoenolpyruvate [cytosol] -> N-Acetyl-D-glucosamine 6-phosphate [cytosol] + Pyruvate [cytosol] | several | - | k141_33_62 | -
Galactose transport via PTS | D-Galactose [extracellular space] + Phosphoenolpyruvate [cytosol] <-> D-Galactose 6-phosphate [cytosol] + Pyruvate [cytosol] | several | - | k141_33_62 | -
L-alanine transport via ABC system | L-Alanine [extracellular space] + ATP [cytosol] + H2O [cytosol] -> ADP [cytosol] + L-Alanine [cytosol] + H+ [cytosol] + Phosphate [cytosol] | several | - | k141_12_19 or k141_27_8 or k141_42_413 | -
ARBT6Pt | Arbutin 6-phosphate [extracellular space] <-> Arbutin 6-phosphate [cytosol] | several | - | - | -
Arbutin transport via PEPPyr PTS | Arbutin [extracellular space] + Phosphoenolpyruvate [cytosol] -> Arbutin 6-phosphate [cytosol] + Pyruvate [cytosol] | several | - | k141_33_62 | -
L-arabinose transport via proton symport | L-Arabinose [extracellular space] + H+ [extracellular space] -> L-Arabinose [cytosol] + H+ [cytosol] | several | - | k141_42_125 | -
L-aspartate transport via ABC system | L-Aspartate [extracellular space] + ATP [cytosol] + H2O [cytosol] -> ADP [cytosol] + L-Aspartate [cytosol] + H+ [cytosol] + Phosphate [cytosol] | several | 3.6.3.21 | k141_27_8 or k141_42_413 or k141_51_25 | -
Calcium efflux  via ABC system | ATP [cytosol] + Calcium [cytosol] + H2O [cytosol] -> ADP [cytosol] + Calcium [extracellular space] + H+ [cytosol] + Phosphate [cytosol] | several | 3.6.3.8 | k141_2_214 | -
Cadmium transport out via ABC system | ATP [cytosol] + Cadmium [cytosol] + H2O [cytosol] -> ADP [cytosol] + Cadmium [extracellular space] + H+ [cytosol] + Phosphate [cytosol] | several | 3.6.3.3, 3.6.3.46 | k141_40_93 or k141_42_118 | -
Cadminum transport out via antiport | Cadmium [cytosol] + H+ [extracellular space] + Potassium [extracellular space] -> Cadmium [extracellular space] + H+ [cytosol] + Potassium [cytosol] | several | - | k141_40_34 | -
Choline transport via ABC system | ATP [cytosol] + Choline [extracellular space] + H2O [cytosol] -> ADP [cytosol] + Choline [cytosol] + H+ [cytosol] + Phosphate [cytosol] | several | - | k141_27_76 or k141_38_125 | -
L-cysteine transport via ABC system | ATP [cytosol] + L-Cysteine [extracellular space] + H2O [cytosol] -> ADP [cytosol] + L-Cysteine [cytosol] + H+ [cytosol] + Phosphate [cytosol] | several | 3.6.3.21 | k141_13_202 or k141_27_8 or k141_42_413 | -
Major Facilitator(MFS) TCDB:2.A.1.14.6 | Chloride [extracellular space] <-> Chloride [cytosol] | several | - | k141_38_190 | -
D-alanine transport via proton symport | D-Alanine [extracellular space] + H+ [extracellular space] -> D-Alanine [cytosol] + H+ [cytosol] | several | - | k141_42_153 | -
Dodecanoate transport via proton symport | Dodecanoate (n-C12:0) [periplasm] + H+ [periplasm] -> Dodecanoate (n-C12:0) [cytosol] + H+ [cytosol] | several | - | - | -
Dihydroxyacetone transport via facilitated diffusion | Dihydroxyacetone [extracellular space] <-> Dihydroxyacetone [cytosol] | several | - | k141_62_77 | -
D-serine transport via proton symport | H+ [extracellular space] + D-Serine [extracellular space] -> H+ [cytosol] + D-Serine [cytosol] | several | - | k141_42_153 | -
Iron (II) transport via ABC system | ATP [cytosol] + Fe2+ [extracellular space] + H2O [cytosol] -> ADP [cytosol] + Fe2+ [cytosol] + H+ [cytosol] + Phosphate [cytosol] | several | - | k141_33_44 or k141_42_274 | -
Iron (III) transport via ABC system | ATP [cytosol] + Iron (Fe3+) [extracellular space] + H2O [cytosol] -> ADP [cytosol] + Iron (Fe3+) [cytosol] + H+ [cytosol] + Phosphate [cytosol] | several | 3.6.3.30 | k141_40_88 or k141_42_274 or k141_42_275 or k141_62_203 or (k141_12_19 and k141_27_8) or (k141_42_274 and k141_42_275) or (k141_42_275 and k141_62_203) | -
Iron  III  dicitrate transport via ABC system | ATP [cytosol] + 2 Citrate [extracellular space] + Iron (Fe3+) [extracellular space] + H2O [cytosol] -> ADP [cytosol] + 2 Citrate [cytosol] + Iron (Fe3+) [cytosol] + H+ [cytosol] + Phosphate [cytosol] | several | - | k141_42_275 or k141_42_319 or (k141_40_88 and k141_42_275) | -
Formate transport in via proton symport | Formate [extracellular space] + H+ [extracellular space] -> Formate [cytosol] + H+ [cytosol] | several | - | k141_13_169 | -
D-fructose transport via PEP:Pyr PTS | D-Fructose [extracellular space] + Phosphoenolpyruvate [cytosol] -> D-Fructose 1-phosphate [cytosol] + Pyruvate [cytosol] | several | - | k141_33_62 | -
D-fructose transport in via proton symport (periplasm) | D-Fructose [periplasm] + H+ [periplasm] -> D-Fructose [cytosol] + H+ [cytosol] | several | - | k141_42_125 | -
Galactitol transport via PEP:Pyr PTS | Galactitol [extracellular space] + Phosphoenolpyruvate [cytosol] -> Galactitol 1-phosphate [cytosol] + Pyruvate [cytosol] | several | - | k141_33_62 | -
D-Galacturonate transport (transport mechanism unknown - evidence from biolog data) | D-Galacturonate [extracellular space] <-> D-Galacturonate [cytosol] | several | - | - | -
D-galacturonate transport via proton symport, reversible | D-Galacturonate [extracellular space] + H+ [extracellular space] -> D-Galacturonate [cytosol] + H+ [cytosol] | several | - | k141_62_17 | -
D galactose transport in via proton symport | D-Galactose [extracellular space] + H+ [extracellular space] -> D-Galactose [cytosol] + H+ [cytosol] | several | - | k141_42_125 | -
D-glucosamine transport via PEP:Pyr PTS | D-Glucosamine [extracellular space] + Phosphoenolpyruvate [cytosol] -> D-Glucosamine 6-phosphate [cytosol] + Pyruvate [cytosol] | several | - | k141_33_62 | -
D-glucuronate transport via proton symport, reversible | D-Glucuronate [extracellular space] + H+ [extracellular space] -> D-Glucuronate [cytosol] + H+ [cytosol] | several | - | k141_62_149 or k141_62_17 | -
D-glucose transport via PEP:Pyr PTS | D-Glucose [extracellular space] + Phosphoenolpyruvate [cytosol] -> D-Glucose 6-phosphate [cytosol] + Pyruvate [cytosol] | several | - | k141_33_62 | -
L-glutamine transport via ABC system | ATP [cytosol] + L-Glutamine [extracellular space] + H2O [cytosol] -> ADP [cytosol] + L-Glutamine [cytosol] + H+ [cytosol] + Phosphate [cytosol] | several | 3.6.3.21 | k141_13_202 or k141_27_193 or k141_27_8 or k141_42_413 or k141_51_25 | -
Glucan transport via ATP transporter | ATP [cytosol] + Beta-1,3/1,4-glucan (Barley, n=6, Glc beta1->3,4 Glc) [extracellular space] + H2O [cytosol] -> ADP [cytosol] + Beta-1,3/1,4-glucan (Barley, n=6, Glc beta1->3,4 Glc) [cytosol] + H+ [cytosol] + Phosphate [cytosol] | several | - | - | -
Glucan transport via ATP transporter | ATP [cytosol] + Beta-1,3/1,4-glucan (Barley, n=4, Glc beta1->3,4 Glc) [extracellular space] + H2O [cytosol] -> ADP [cytosol] + Beta-1,3/1,4-glucan (Barley, n=4, Glc beta1->3,4 Glc) [cytosol] + H+ [cytosol] + Phosphate [cytosol] | several | - | - | -
L-glutamate transport via ABC system | ATP [cytosol] + L-Glutamate [extracellular space] + H2O [cytosol] -> ADP [cytosol] + L-Glutamate [cytosol] + H+ [cytosol] + Phosphate [cytosol] | several | 3.6.3.21 | k141_27_8 or k141_42_413 or k141_51_25 | -
Glycerol 3 phosphate transport in via proton symport | Glycerol 3-phosphate [extracellular space] + H+ [extracellular space] -> Glycerol 3-phosphate [cytosol] + H+ [cytosol] | several | - | k141_38_117 | -
Glycine betaine transport via ABC system | ATP [cytosol] + Glycine betaine [extracellular space] + H2O [cytosol] -> ADP [cytosol] + Glycine betaine [cytosol] + H+ [cytosol] + Phosphate [cytosol] | several | - | k141_12_19 or k141_27_76 or k141_38_125 or k141_40_88 | -
Glycerol-3-phosphate : phosphate antiporter | Glycerol 3-phosphate [extracellular space] + Phosphate [cytosol] -> Glycerol 3-phosphate [cytosol] + Phosphate [extracellular space] | several | - | k141_38_117 | -
Glutathione transport | ATP [cytosol] + Reduced glutathione [extracellular space] + H2O [cytosol] -> ADP [cytosol] + Reduced glutathione [cytosol] + H+ [cytosol] + Phosphate [cytosol] | several | - | k141_13_202 or k141_51_25 | -
H2s transport (diffusion) | Hydrogen sulfide [cytosol] <-> Hydrogen sulfide [extracellular space] | several | - | none (spontaneous) | -
Hexadecanoate transport via proton symport | H+ [periplasm] + Hexadecanoate (n-C16:0) [periplasm] -> H+ [cytosol] + Hexadecanoate (n-C16:0) [cytosol] | several | - | - | -
L-histidine transport via ABC system | ATP [cytosol] + H2O [cytosol] + L-Histidine [extracellular space] -> ADP [cytosol] + H+ [cytosol] + L-Histidine [cytosol] + Phosphate [cytosol] | several | 3.6.3.21 | k141_27_8 or k141_38_121 or k141_42_413 | -
L-isoleucine transport via ABC system | ATP [cytosol] + H2O [cytosol] + L-Isoleucine [extracellular space] -> ADP [cytosol] + H+ [cytosol] + L-Isoleucine [cytosol] + Phosphate [cytosol] | several | - | k141_12_19 or k141_27_8 or k141_42_413 | -
Inositol transport in via ABC transport | ATP [cytosol] + H2O [cytosol] + Myo-Inositol [extracellular space] -> ADP [cytosol] + H+ [cytosol] + Myo-Inositol [cytosol] + Phosphate [cytosol] | several | - | k141_27_8 | -
Inositol transport in via proton symport | H+ [extracellular space] + Myo-Inositol [extracellular space] -> H+ [cytosol] + Myo-Inositol [cytosol] | several | - | k141_42_125 | -
Potassium ABC transporter | ATP [cytosol] + H2O [cytosol] + Potassium [extracellular space] -> ADP [cytosol] + H+ [cytosol] + Potassium [cytosol] + Phosphate [cytosol] | several | 3.6.3.10, 3.6.3.12 | k141_42_117 or k141_42_118 or (k141_42_117 and k141_42_118) or (k141_42_117 and k141_42_118 and k141_42_119) | -
L-leucine transport via ABC system | ATP [cytosol] + H2O [cytosol] + L-Leucine [extracellular space] -> ADP [cytosol] + H+ [cytosol] + L-Leucine [cytosol] + Phosphate [cytosol] | several | - | k141_12_19 or k141_27_8 or k141_42_413 | -
Laminoribiose transport via ABC-transporter | ATP [cytosol] + H2O [cytosol] + Laminaribiose [extracellular space] -> ADP [cytosol] + H+ [cytosol] + Laminaribiose [cytosol] + Phosphate [cytosol] | several | - | - | -
Maltose transport via PEP:Pyr PTS | Maltose [extracellular space] + Phosphoenolpyruvate [cytosol] -> Maltose 6'-phosphate [cytosol] + Pyruvate [cytosol] | several | - | k141_33_62 | -
Malate HNa lactate antiporter | 2 H+ [extracellular space] + L-Lactate [cytosol] + L-Malate [extracellular space] + Sodium [cytosol] -> 2 H+ [cytosol] + L-Lactate [extracellular space] + L-Malate [cytosol] + Sodium [extracellular space] | several | - | k141_2_143 | -
Mannotriose transport via ABC transporter | ATP [cytosol] + H2O [cytosol] + Mannotriose (beta-1,4) [extracellular space] -> ADP [cytosol] + H+ [cytosol] + Mannotriose (beta-1,4) [cytosol] + Phosphate [cytosol] | several | - | - | -
D-mannose transport via PEP:Pyr PTS | D-Mannose [extracellular space] + Phosphoenolpyruvate [cytosol] -> D-Mannose 6-phosphate [cytosol] + Pyruvate [cytosol] | several | - | k141_33_62 | -
Melibiose transport (transport mechanism unknown - evidence from biolog data) | Melibiose [extracellular space] <-> Melibiose [cytosol] | several | - | - | -
D-methionine transport via ABC system | ATP [cytosol] + H2O [cytosol] + D-Methionine [extracellular space] -> ADP [cytosol] + H+ [cytosol] + D-Methionine [cytosol] + Phosphate [cytosol] | several | - | k141_13_202 or k141_27_193 or k141_51_25 | -
L methionine S oxide transport via ABC system | ATP [cytosol] + H2O [cytosol] + L Methionine S oxide [extracellular space] -> ADP [cytosol] + H+ [cytosol] + L Methionine S oxide [cytosol] + Phosphate [cytosol] | several | - | k141_13_202 or k141_27_193 | -
L-methionine transport via ABC system | ATP [cytosol] + H2O [cytosol] + L-Methionine [extracellular space] -> ADP [cytosol] + H+ [cytosol] + L-Methionine [cytosol] + Phosphate [cytosol] | several | - | k141_13_202 or k141_27_193 or k141_27_8 or k141_42_413 or k141_51_25 | -
Magnesium transport in/out via permease (no H+) | Magnesium [cytosol] <-> Magnesium [extracellular space] | several | - | k141_12_86 or k141_27_33 or k141_27_445 | -
Mannitol transport via PEP:Pyr PTS | D-Mannitol [extracellular space] + Phosphoenolpyruvate [cytosol] -> D-Mannitol 1-phosphate [cytosol] + Pyruvate [cytosol] | several | - | k141_33_60 or (k141_33_60 and k141_33_62) | -
Methanesulfonate transport via ABC system | ATP [cytosol] + H2O [cytosol] + Methanesulfonate [extracellular space] -> ADP [cytosol] + H+ [cytosol] + Methanesulfonate [cytosol] + Phosphate [cytosol] | several | - | k141_62_46 | -
NADH: quinone oxidoreductas, NQR-type | 4 H+ [cytosol] + Sodium [cytosol] + NADH [cytosol] + Ubiquinone-8 [cytosol] -> 3 H+ [periplasm] + Sodium [periplasm] + NAD+ [cytosol] + Ubiquinol-8 [cytosol] | several | - | k141_13_47 and k141_13_48 and k141_13_49 and k141_13_51 | -
Sodium proton antiporter (H:NA is 2) | 2 H+ [extracellular space] + Sodium [cytosol] -> 2 H+ [cytosol] + Sodium [extracellular space] | several | - | k141_38_65 or k141_42_383 or (k141_2_143 and k141_38_65) | -
Nitrate transport in via proton symport | H+ [extracellular space] + Nitrate [extracellular space] -> H+ [cytosol] + Nitrate [cytosol] | several | - | - | -
Octadecanoate transport via proton symport | H+ [periplasm] + Octadecanoate (n-C18:0) [periplasm] -> H+ [cytosol] + Octadecanoate (n-C18:0) [cytosol] | several | - | - | -
OXAt_1 | Oxalate [extracellular space] <-> Oxalate [cytosol] | several | - | - | -
Inorganic diphosphatase (sodium translocation) | H2O [cytosol] + Sodium [cytosol] + Diphosphate [cytosol] -> H+ [cytosol] + Sodium [extracellular space] + 2 Phosphate [cytosol] | several | - | k141_13_46 | -
Propanoyl phosphate transport (transport mechanism unknown - evidence from biolog data) | Propanoyl phosphate [extracellular space] <-> Propanoyl phosphate [cytosol] | several | - | - | -
L-proline transport via ABC system | ATP [cytosol] + H2O [cytosol] + L-Proline [extracellular space] -> ADP [cytosol] + H+ [cytosol] + Phosphate [cytosol] + L-Proline [cytosol] | several | - | k141_12_19 or k141_27_8 or k141_38_125 or k141_40_88 or k141_42_413 | -
Putrescine transport via ABC system | ATP [cytosol] + H2O [cytosol] + Putrescine [extracellular space] -> ADP [cytosol] + H+ [cytosol] + Phosphate [cytosol] + Putrescine [cytosol] | several | 3.6.3.31 | k141_13_202 or k141_13_79 or k141_33_34 or k141_38_125 | -
Raffinose transport in via proton symport | H+ [extracellular space] + Raffinose [extracellular space] -> H+ [cytosol] + Raffinose [cytosol] | several | - | - | -
L-serine transport via ABC system (periplasm) | ATP [cytosol] + H2O [cytosol] + L-Serine [periplasm] -> ADP [cytosol] + H+ [cytosol] + Phosphate [cytosol] + L-Serine [cytosol] | several | - | k141_12_19 | -
Siderophore Mediated Iron Acquisition: Staphyloferrin B transport via ABC | ATP [cytosol] + H2O [cytosol] + Iron bound extracellular staphyloferrin A [extracellular space] -> ADP [cytosol] + Fe2+ [cytosol] + H+ [cytosol] + Phosphate [cytosol] + Staphyloferrin A [cytosol] | several | - | k141_42_274 | -
Siderophore Mediated Iron Acquisition: Staphyloferrin A export | ATP [cytosol] + H2O [cytosol] + Staphyloferrin A [cytosol] -> ADP [cytosol] + H+ [cytosol] + Phosphate [cytosol] + Staphyloferrin A [extracellular space] | several | - | k141_42_274 | -
Sulfate transport in via proton symport | H+ [extracellular space] + Sulfate [extracellular space] -> H+ [cytosol] + Sulfate [cytosol] | several | - | k141_38_52 | -
Spermidine transport via ABC system | ATP [cytosol] + H2O [cytosol] + Spermidine [extracellular space] -> ADP [cytosol] + H+ [cytosol] + Phosphate [cytosol] + Spermidine [cytosol] | several | 3.6.3.31 | k141_13_202 or k141_13_79 | -
Sucrose transport via PEP:Pyr PTS | Phosphoenolpyruvate [cytosol] + Sucrose [extracellular space] -> Pyruvate [cytosol] + Sucrose 6-phosphate [cytosol] | several | - | k141_33_62 | -
Sulfate transport via ABC system | ATP [cytosol] + H2O [cytosol] + Sulfate [extracellular space] -> ADP [cytosol] + H+ [cytosol] + Phosphate [cytosol] + Sulfate [cytosol] | several | 3.6.3.25 | k141_13_202 or k141_38_52 or k141_42_413 or (k141_38_52 and k141_42_413) | -
D-tartrate transport (transport mechanism unknown - evidence from biolog data) | D-tartrate [extracellular space] <-> D-tartrate [cytosol] | several | - | - | -
Thiamine transport via ABC system | ATP [cytosol] + H2O [cytosol] + Thiamin [extracellular space] -> ADP [cytosol] + H+ [cytosol] + Phosphate [cytosol] + Thiamin [cytosol] | several | - | k141_62_180 | -
Trehalose transport via PEP:Pyr PTS | Phosphoenolpyruvate [cytosol] + Trehalose [extracellular space] -> Pyruvate [cytosol] + Alpha,alpha'-Trehalose 6-phosphate [cytosol] | several | 2.7.1.69 | k141_33_62 | -
Thiosulfate transport via ABC system | ATP [cytosol] + H2O [cytosol] + Thiosulfate [extracellular space] -> ADP [cytosol] + H+ [cytosol] + Phosphate [cytosol] + Thiosulfate [cytosol] | several | 3.6.3.25 | k141_38_52 and k141_42_413 | -
Trithionate transport | Trithionate [extracellular space] -> Trithionate [periplasm] | several | - | - | -
L-valine transport via ABC system | ATP [cytosol] + H2O [cytosol] + L-Valine [extracellular space] -> ADP [cytosol] + H+ [cytosol] + Phosphate [cytosol] + L-Valine [cytosol] | several | - | k141_12_19 or k141_27_8 or k141_42_413 | -
Xylotriose ABC transport | ATP [cytosol] + H2O [cytosol] + Xylotriose [extracellular space] -> ADP [cytosol] + H+ [cytosol] + Phosphate [cytosol] + Xylotriose [cytosol] | several | - | - | -
Oligo-xylan ABC transport | ATP [cytosol] + H2O [cytosol] + Xylan (4 backbone units, 1 glcur side chain) [extracellular space] -> ADP [cytosol] + H+ [cytosol] + Phosphate [cytosol] + Xylan (4 backbone units, 1 glcur side chain) [cytosol] | several | - | - | -
Xylobiose ABC transport | ATP [cytosol] + H2O [cytosol] + Xylobiose [extracellular space] -> ADP [cytosol] + H+ [cytosol] + Phosphate [cytosol] + Xylobiose [cytosol] | several | - | - | -
D-xylose transport via ABC system | ATP [cytosol] + H2O [cytosol] + D-Xylose [extracellular space] -> ADP [cytosol] + H+ [cytosol] + Phosphate [cytosol] + D-Xylose [cytosol] | several | - | k141_27_193 | -
D-xylose transport in via proton symport | H+ [extracellular space] + D-Xylose [extracellular space] -> H+ [cytosol] + D-Xylose [cytosol] | several | - | k141_41_19 or k141_42_125 | -
Facilitated diffusion | Folate [extracellular space] -> Folate [cytosol] | several | - | - | -
Acetoin transport via ABC system | R Acetoin [extracellular space] + ATP [cytosol] + H2O [cytosol] -> R Acetoin [cytosol] + ADP [cytosol] + H+ [cytosol] + Phosphate [cytosol] | several | - | k141_27_8 or (k141_27_8 and k141_40_88 and k141_51_23) | -
Acetoin efflux  via ABC system | R Acetoin [cytosol] + ATP [cytosol] + H2O [cytosol] -> R Acetoin [extracellular space] + ADP [cytosol] + H+ [cytosol] + Phosphate [cytosol] | several | - | k141_27_8 and k141_40_88 and k141_51_23 | -
Cobalt (Co+2) transport via diffusion (extracellular to cytoplasm) | Co2+ [cytosol] <-> Co2+ [extracellular space] | several | - | k141_27_33 or k141_27_445 | -
Cobalt transport via ABC system | ATP [cytosol] + Co2+ [extracellular space] + H2O [cytosol] -> ADP [cytosol] + Co2+ [cytosol] + H+ [cytosol] + Phosphate [cytosol] | several | - | k141_62_46 | -
Copper transport via ABC system | ATP [cytosol] + Copper [extracellular space] + H2O [cytosol] -> ADP [cytosol] + Copper [cytosol] + H+ [cytosol] + Phosphate [cytosol] | several | 3.6.3.4 | k141_42_118 | -
Copper export via ATPase | ATP [cytosol] + Copper [cytosol] + H2O [cytosol] -> ADP [cytosol] + Copper [extracellular space] + H+ [cytosol] + Phosphate [cytosol] | several | 3.6.3.4 | k141_40_93 or k141_42_118 or (k141_40_93 and k141_42_118) | -
Manganese transport via ABC system | ATP [cytosol] + H2O [cytosol] + Manganese [extracellular space] -> ADP [cytosol] + H+ [cytosol] + Manganese [cytosol] + Phosphate [cytosol] | several | 3.6.3.35 | k141_62_203 or k141_62_237 or (k141_13_79 and k141_62_143) or (k141_62_143 and k141_62_202 and k141_62_203) | -
Mn2t | 2 H+ [extracellular space] + Manganese [cytosol] -> 2 H+ [cytosol] + Manganese [extracellular space] | several | - | k141_38_17 | -
Manganese transport in via proton symport | H+ [extracellular space] + Manganese [extracellular space] -> H+ [cytosol] + Manganese [cytosol] | several | - | k141_38_17 | -
Molybdate transport via ABC system | ATP [cytosol] + H2O [cytosol] + Molybdate [extracellular space] -> ADP [cytosol] + H+ [cytosol] + Molybdate [cytosol] + Phosphate [cytosol] | several | 3.6.3.29 | k141_38_10 or k141_42_192 or k141_42_413 | -
T06232b | ATP [cytosol] + H2O [cytosol] + Molybdate [cytosol] -> ADP [cytosol] + H+ [cytosol] + Molybdate [extracellular space] + Phosphate [cytosol] | several | 3.6.3.29 | k141_38_10 | -
Nickel transport via ABC system | ATP [cytosol] + H2O [cytosol] + Nickel [extracellular space] -> ADP [cytosol] + H+ [cytosol] + Nickel [cytosol] + Phosphate [cytosol] | several | 3.6.3.24 | k141_51_25 | -
Nickel transport in/out via permease(noH+) | Nickel [cytosol] <-> Nickel [extracellular space] | several | - | k141_27_33 | -
Zinc transport out via antiport | H+ [extracellular space] + Potassium [extracellular space] + Zinc [cytosol] -> H+ [cytosol] + Potassium [cytosol] + Zinc [extracellular space] | several | - | k141_40_34 | -
Zinc transport via ABC system | ATP [cytosol] + H2O [cytosol] + Zinc [extracellular space] -> ADP [cytosol] + H+ [cytosol] + Phosphate [cytosol] + Zinc [cytosol] | several | 3.6.3.5 | k141_62_143 or k141_62_203 or (k141_62_143 and k141_62_203) or (k141_62_143 and k141_62_202 and k141_62_203) | -

Genes: k141_33_62, k141_27_8, k141_40_88, k141_51_23, k141_12_19, k141_42_413, k141_42_125, k141_51_25, k141_2_214, k141_40_93, k141_42_118, k141_40_34, k141_27_76, k141_38_125, k141_27_33, k141_27_445, k141_62_46, k141_13_202, k141_38_190, k141_42_153, k141_62_77, k141_33_44, k141_42_274, k141_42_275, k141_62_203, k141_42_319, k141_13_169, k141_62_17, k141_62_149, k141_27_193, k141_38_117, k141_38_121, k141_42_117, k141_42_119, k141_2_143, k141_12_86, k141_33_60, k141_62_237, k141_13_79, k141_62_143, k141_62_202, k141_38_17, k141_38_10, k141_42_192, k141_13_47, k141_13_48, k141_13_49, k141_13_51, k141_38_65, k141_42_383, k141_13_46, k141_33_34, k141_38_52, k141_62_180, k141_41_19

Subsystem: Transport